One subsystem of 1261068.4 (emmamglass/bacterialvaginosis_interactions), a genome-scale metabolic model of Gardnerella vaginalis JCP8151B: 3 reactions and 5 genes.
The model file names no subsystems; reactions are grouped by the subsystem or pathway that their identifiers have in BiGG, VMH, KEGG or MetaCyc, so a group may be only a fragment of its pathway.
Gene identifiers with a prefix, such as hae:halTADL_3051, appear to be sequence matches in KEGG and can belong to other species.

1. Formyltetrahydrofolate Hydrolase, EC 3.5.1.10
   H2O + 10-Formyltetrahydrofolate ⇌ Formate + Tetrahydrofolate + H+  (cytosol)
   Genes: hae:halTADL_3051

2. Phosphoglycolate Phosphatase, Glyoxysomal, EC 3.1.3.18
   2-Phosphoglycolate + H2O → Glycolate + Phosphate  (cytosol)
   Genes: acac:EYQ97_09225 or cgy:CGLY_10085 or gvh:HMPREF9231_0751

3. 1,2-Ethanediol:Nad+ Oxidoreductase, EC 1.1.1.77
   1,2-Ethanediol + NAD ⇌ NADH + H+ + Glycolaldehyde  (cytosol)
   Genes: gvh:HMPREF9231_0868

Subsystem: Glyoxylate and dicarboxylate metabolism